Vitamin B2 metabolism in Escherichia coli E482
Subsystem of AGORA2 Escherichia coli E482, a genome-scale metabolic model of Escherichia coli E482, version 2.01. It holds 16 reactions and 20 genes.

1. 3,4-Dihydroxy-2-butanone-4-phosphate synthase, EC 4.1.99.12
   D-ribulose 5-phosphate(2-) => 3,4-dihydroxy-2-butanone 4-phosphate + Formate + H+  (cytosol)
   Genes: 550687.3.1688_6.peg

2. riboflavin synthase, EC 2.5.1.9
   4-(1-D-Ribitylamino)-5-aminouracil + 3,4-dihydroxy-2-butanone 4-phosphate => 6,7-Dimethyl-8-(1-D-ribityl)lumazine + 2 H2O + phosphate  (cytosol)
   Genes: 550687.3.196_8.peg

3. riboflavin synthase, EC 2.5.1.9
   2 6,7-Dimethyl-8-(1-D-ribityl)lumazine => 4-(1-D-Ribitylamino)-5-aminouracil + Riboflavin  (cytosol)
   Genes: 550687.3."3144_10.peg or 550687.3.3145_10".peg

4. CTP:riboflavin 5-phosphotransferase
   CTP + Riboflavin <=> CDP + FMN + H+  (cytosol)
   Genes: WP_001300387.1

5. Acid Phosphatase (FMN), EC 3.1.3.2
   FMN + H2O => phosphate + Riboflavin  (cytosol)
   Genes: WP_000985541.1

6. Riboflavin Kinase, EC 2.7.1.26
   ATP + Riboflavin => ADP + FMN + H+  (cytosol)
   Genes: 550687.3.3775_19_17.peg

7. FMN Adenylyltransferase, EC 2.7.7.2
   ATP + FMN + H+ => FAD + Diphosphate  (cytosol)
   Genes: 550687.3.3775_19_17.peg

8. FMN reductase, EC 1.5.1.29
   FMN + H+ + NADH => Reduced FMN + NAD+  (cytosol)
   Genes: ERDG_RS18275 or WP_001028083.1

9. diaminohydroxyphosphoribosylaminopryrimidine deaminase (25drapp), EC 3.5.4.26
   2,5-Diamino-6-(ribosylamino)-4-(3H)-pyrimidinone 5-phosphate + H2O + H+ => 5-Amino-6-(5-phosphoribosylamino)uracil + Ammonium  (cytosol)
   Genes: 550687.3.195_2_5.peg

10. 5-amino-6-(5-phosphoribosylamino)uracil reductase, EC 1.1.1.193
   5-Amino-6-(5-phosphoribosylamino)uracil + H+ + NADPH => 5-Amino-6-(5-phosphoribitylamino)uracil + NADP+  (cytosol)
   Genes: 550687.3.195_2_5.peg

11. pyrimidine phosphatase, EC 3.1.3.-
   5-Amino-6-(5-phosphoribitylamino)uracil + H2O => 4-(1-D-Ribitylamino)-5-aminouracil + phosphate  (cytosol)

12. Ferroxidase, EC 1.16.3.1
   4 Fe2+ + 4 H+ + O2 => 4 Fe3+ + 2 H2O  (cytosol)
   Genes: ERDG_RS19100

13. GTP cyclohydrolase II, EC 3.5.4.25
   GTP + 3 H2O => 2,5-Diamino-6-hydroxy-4-(5-phosphoribosylamino)-pyrimidine + Formate + 2 H+ + Diphosphate  (cytosol)
   Genes: 550687.3.1081.peg

14. diaminohydroxyphosphoribosylaminopyrimidine deaminase, EC 3.5.4.26
   2,5-Diamino-6-hydroxy-4-(5-phosphoribosylamino)-pyrimidine + H2O + H+ => 5-Amino-6-(5-phosphoribosylamino)uracil + Ammonium  (cytosol)
   Genes: (ERDG_RS20900 and ERDG_RS20900) or (WP_001352159.1 or ERDG_RS13175)

15. GTP diphosphokinase, EC 2.7.6.5
   ATP + GTP => AMP + Guanosine 3-diphosphate 5-triphosphate + H+  (cytosol)
   Genes: ERDG_RS12710 or ERDG_RS03825 or WP_000226815.1

16. 5-Nucleotidase (dTMP), EC 3.1.3.35, 3.1.3.5, 3.1.3.89
   H2O + NMN => phosphate + N-Ribosylnicotinamide  (cytosol)
   Genes: ERDG_RS20580 or ERDG_RS06720